# Metabolic pathways - Atribacter laminatus (part 5 of 5)
KEGG pathway alam01100
Organism: Atribacter laminatus (Prokaryotes > Bacteria > Atribacterota > Atribacter)
Genes are placed on KEGG's reference pathway by orthology. The organism may not use every step.

Further reactions
  alpha,alpha'-Trehalose 6-phosphate <=> alpha,alpha-Trehalose. alpha,alpha'-Trehalose 6-phosphate + H2O <=> alpha,alpha-Trehalose + Orthophosphate (R02778, EC 3.1.3.12). Catalysed by trehalose 6-phosphate synthase/phosphatase: otsA.
  Cellobiose <=> D-Glucose. Cellobiose + H2O <=> 2 D-Glucose (R00306, EC 3.2.1.21). Catalysed by beta-glucosidase: bglA.
  Cellobiose <=> D-Glucose 1-phosphate. Cellobiose + Orthophosphate <=> D-Glucose 1-phosphate + D-Glucose (R00952, EC 2.4.1.20). Catalysed by cellobiose phosphorylase: cbpA_2 (RT761_02199).
  Cellodextrin <=> Cellobiose. Cellodextrin + (n-2) H2O <=> (n-2) D-Glucose + Cellobiose (R02887, EC 3.2.1.21). Catalysed by beta-glucosidase: bglA.
  beta-D-Glucoside <=> D-Glucose. beta-D-Glucoside + H2O <=> D-Glucose + ROH (R03527, EC 3.2.1.21). Catalysed by beta-glucosidase: bglA.
  UDP-glucose <=> alpha,alpha-Trehalose. UDP-glucose + D-Glucose <=> alpha,alpha-Trehalose + UDP (R11306, EC 2.4.1.245). Catalysed by trehalose synthase: treT.
  5-Dehydro-4-deoxy-D-glucarate <=> 2-Hydroxy-3-oxopropanoate. 5-Dehydro-4-deoxy-D-glucarate <=> Pyruvate + 2-Hydroxy-3-oxopropanoate (R02754, EC 4.1.2.20). Catalysed by 2-dehydro-3-deoxyglucarate aldolase: RT761_00252.
  L-Gulonate <=> D-Fructuronate. L-Gulonate + NAD+ <=> D-Fructuronate + NADH + H+ (R10848, EC 1.1.1.380). Catalysed by L-gulonate 5-dehydrogenase: rspB (RT761_01142).
  L-Xylulose <=> L-Xylulose 1-phosphate. ATP + L-Xylulose <=> ADP + L-Xylulose 1-phosphate (R01902, EC 2.7.1.5). Catalysed by rhamnulokinase: rhaB (RT761_00629).
  (Indol-3-yl)acetamide <=> Indole-3-acetate. (Indol-3-yl)acetamide + H2O <=> Indole-3-acetate + Ammonia (R03096, EC 3.5.1.4). Catalysed by amidase: RT761_01720.
  Formylanthranilate <=> Anthranilate. Formylanthranilate + H2O <=> Formate + Anthranilate (R00988, EC 3.5.1.9). Catalysed by arylformamidase: kynB_3.
  3-Hydroxyanthranilate <=> Cinnavalininate. 2 3-Hydroxyanthranilate + 4 Oxygen <=> Cinnavalininate + 2 Superoxide + 2 Hydrogen peroxide + 2 H+ (R02670, EC 1.11.1.6). Catalysed by catalase: katA (RT761_01348).
  Nicotinate D-ribonucleotide <=> Nicotinate. Nicotinate D-ribonucleotide + Diphosphate + ADP + Orthophosphate <=> Nicotinate + 5-Phospho-alpha-D-ribose 1-diphosphate + ATP + H2O + H+ (R01724, EC 6.3.4.21). Catalysed by nicotinate phosphoribosyltransferase: pncB1 (RT761_02470).
  Nicotinate D-ribonucleotide <=> Deamino-NAD+. Deamino-NAD+ + H2O <=> AMP + Nicotinate D-ribonucleotide (R03004, EC 3.6.1.22, 3.6.1.9). Catalysed by NAD+ diphosphatase: nudC (RT761_01195); nucleoside triphosphate diphosphatase: mazG.
  Nicotinate D-ribonucleotide <=> Nicotinate D-ribonucleoside. Nicotinate D-ribonucleotide + H2O <=> Nicotinate D-ribonucleoside + Orthophosphate (R03346, EC 3.1.3.5). Catalysed by 5'/3'-nucleotidase: surE; 5'-nucleotidase / UDP-sugar diphosphatase: RT761_01126.
  Nicotinate D-ribonucleoside <=> Nicotinate. Nicotinate D-ribonucleoside + Orthophosphate <=> Nicotinate + alpha-D-Ribose 1-phosphate + H+ (R02295, EC 2.4.2.1). Catalysed by purine-nucleoside phosphorylase: punA.
  NAD+ <=> NADP+. ATP + NAD+ <=> ADP + NADP+ (R00104, EC 2.7.1.23). Catalysed by NAD+ kinase: nadK (RT761_02543).
  NAD+ <=> Nicotinamide. NAD+ + Histone N6-acetyl-L-lysine + H2O <=> Nicotinamide + Histone-L-lysine + O-Acetyl-ADP-ribose + H+ (R10633, EC 2.3.1.286). Catalysed by NAD-dependent protein deacetylase/lipoamidase: cobB (RT761_00396).
  NAD+ <=> Nicotinamide. NAD+ + Protein N6-acetyl-L-lysine + H2O <=> Nicotinamide + Protein lysine + O-Acetyl-ADP-ribose + H+ (R10634, EC 2.3.1.286). Catalysed by NAD-dependent protein deacetylase/lipoamidase: cobB.
  dGDP <=> dGTP. dGTP + Pyruvate <=> dGDP + Phosphoenolpyruvate (R01858, EC 2.7.1.40). Catalysed by pyruvate kinase: pyk.
  dGDP <=> dGMP. ATP + dGMP <=> ADP + dGDP (R02090, EC 2.7.4.8). Catalysed by guanylate kinase: gmk.
  dCDP <=> dCMP. ATP + dCMP <=> ADP + dCDP (R01665, EC 2.7.4.25). Catalysed by CMP/dCMP kinase: cmk_1.
  Links Enzyme N6-(lipoyl)lysine + 4-Methyl-2-oxopentanoate and [Dihydrolipoyllysine-residue (2-methylpropanoyl)transferase] S-(3-methylbutanoyl)dihydrolipoyllysine. 4-Methyl-2-oxopentanoate + Enzyme N6-(lipoyl)lysine <=> [Dihydrolipoyllysine-residue (2-methylpropanoyl)transferase] S-(3-methylbutanoyl)dihydrolipoyllysine + CO2 (R01702, EC 1.2.4.4). Catalysed by 2-oxoisovalerate dehydrogenase E1 component: acoA_2.
  L-Alanine <=> D-Alanine (R00401, EC 5.1.1.1). Catalysed by alanine racemase: alr1 (RT761_02442).
  4-Guanidinobutanamide <=> 4-Guanidinobutanoate. 4-Guanidinobutanamide + H2O <=> 4-Guanidinobutanoate + Ammonia (R03180, EC 3.5.1.4). Catalysed by amidase: RT761_01720.
  Indole <=> L-Tryptophan. L-Serine + Indole <=> L-Tryptophan + H2O (R00674, EC 4.2.1.20). Catalysed by tryptophan synthase alpha chain: trpA; tryptophan synthase beta chain: trpB_3; tryptophan synthase beta chain: trpB_1, trpB_2.
  D-Glucono-1,5-lactone <=> D-Glucose. D-Glucose + Ubiquinone <=> D-Glucono-1,5-lactone + Ubiquinol (R06620, EC 1.1.5.2). Catalysed by quinoprotein glucose dehydrogenase: yliI (RT761_02365).
  D-Gluconic acid <=> 6-Phospho-D-gluconate. ATP + D-Gluconic acid <=> ADP + 6-Phospho-D-gluconate (R01737, EC 2.7.1.12). Catalysed by gluconokinase: xylB_13 (RT761_01182).
  O-Phospho-L-serine <=> L-Cysteine. O-Phospho-L-serine + Hydrogen sulfide <=> L-Cysteine + Orthophosphate (R07274, EC 2.5.1.47). Catalysed by cysteine synthase: cysK1.
  dTTP <=> dTMP. dTTP + H2O <=> dTMP + Diphosphate (R11323, EC 3.6.1.9). Catalysed by nucleoside triphosphate diphosphatase: mazG.
  Thymidine <=> dTMP. dTMP + H2O <=> Thymidine + Orthophosphate (R01569, EC 3.1.3.5). Catalysed by 5'/3'-nucleotidase: surE; 5'-nucleotidase / UDP-sugar diphosphatase: RT761_01126.
  Biotin <=> Biotinyl-5'-AMP. ATP + Biotin <=> Diphosphate + Biotinyl-5'-AMP (R01074, EC 6.3.4.15). Catalysed by BirA family transcriptional regulator, biotin operon repressor / biotin---[acetyl-CoA-carboxylase] ligase: birA (RT761_00791).
  Biotinyl-5'-AMP <=> Holo-[carboxylase]. Biotinyl-5'-AMP + Apo-[carboxylase] <=> AMP + Holo-[carboxylase] (R05145, EC 6.3.4.15). Catalysed by BirA family transcriptional regulator, biotin operon repressor / biotin---[acetyl-CoA-carboxylase] ligase: birA.
  (S)-Allantoin <=> (R)(-)-Allantoin (R03925, EC 5.1.99.3). Catalysed by allantoin racemase: RT761_02388.
  (S)-Ureidoglycolate <=> Urea. (S)-Ureidoglycolate <=> Glyoxylate + Urea (R00776, EC 4.3.2.3). Catalysed by ureidoglycolate lyase: allA_2 (RT761_02416).
  Maltose <=> D-Glucose. Amylose + n D-Glucose <=> n Maltose (R05196, EC 2.4.1.25). Catalysed by 4-alpha-glucanotransferase: malQ.
  Naringenin <=> Naringenin 7-O-beta-D-glucoside. Naringenin 7-O-beta-D-glucoside + H2O <=> Naringenin + beta-D-Glucose (R13081, EC 3.2.1.21). Catalysed by beta-glucosidase: bglA.
  (S)-4-Hydroxymandelonitrile <=> Dhurrin. Dhurrin + H2O <=> (S)-4-Hydroxymandelonitrile + beta-D-Glucose (R10035, EC 3.2.1.21). Catalysed by beta-glucosidase: bglA.
  3-Dehydrosphinganine <=> Oxidized ceramide. 3-Dehydrosphinganine + Acyl-CoA <=> Oxidized ceramide + CoA (R13552, EC 2.3.1.-). Catalysed by bacterial ceramide synthase: RT761_02802.
  Galactosylceramide <=> Sulfatide. Sulfatide + H2O <=> Galactosylceramide + Sulfate (R04856, EC 3.1.6.1). Catalysed by arylsulfatase: atsA (RT761_01825).
  L-Ribulose 5-phosphate <=> L-Ribulose. ATP + L-Ribulose <=> ADP + L-Ribulose 5-phosphate (R02439, EC 2.7.1.16). Catalysed by ribulokinase: xylB_14.
  Propanoate <=> Propanoyl phosphate. ATP + Propanoate <=> ADP + Propanoyl phosphate (R01353, EC 2.7.2.1). Catalysed by acetate kinase: ackA_1, ackA_2.
  D-Galactosamine 6-phosphate <=> D-Tagatose 6-phosphate. D-Galactosamine 6-phosphate + H2O <=> D-Tagatose 6-phosphate + Ammonia (R08365, EC 3.5.99.-). Catalysed by D-galactosamine 6-phosphate deaminase/isomerase: agaS_1 (RT761_01125), agaS_2 (RT761_02324).
  D-Tagatose 6-phosphate <=> D-Tagatose 1,6-bisphosphate. D-Tagatose 6-phosphate + ATP <=> D-Tagatose 1,6-bisphosphate + ADP (R03236, EC 2.7.1.11, 2.7.1.144). Catalysed by tagatose 6-phosphate kinase: lacC_1 (RT761_00566), lacC_2 (RT761_00757); 6-phosphofructokinase 2: pfkB; ATP-dependent phosphofructokinase / diphosphate-dependent phosphofructokinase: pfp, pfkA2.
  D-Tagatose 1,6-bisphosphate <=> D-Glyceraldehyde 3-phosphate. D-Tagatose 1,6-bisphosphate <=> Glycerone phosphate + D-Glyceraldehyde 3-phosphate (R01069, EC 4.1.2.40). Catalysed by tagatose 1,6-diphosphate aldolase GatY/KbaY: fba_2 (RT761_01292).
  D-Tagatose 6-phosphate <=> D-Tagatose 1,6-bisphosphate. CTP + D-Tagatose 6-phosphate <=> CDP + D-Tagatose 1,6-bisphosphate (R03237, EC 2.7.1.11). Catalysed by 6-phosphofructokinase 2: pfkB.
  D-Tagatose 6-phosphate <=> D-Tagatose 1,6-bisphosphate. UTP + D-Tagatose 6-phosphate <=> UDP + D-Tagatose 1,6-bisphosphate (R03238, EC 2.7.1.11). Catalysed by 6-phosphofructokinase 2: pfkB.
  D-Tagatose 6-phosphate <=> D-Tagatose 1,6-bisphosphate. ITP + D-Tagatose 6-phosphate <=> IDP + D-Tagatose 1,6-bisphosphate (R03239, EC 2.7.1.11). Catalysed by 6-phosphofructokinase 2: pfkB.
  myo-Inositol 4-phosphate <=> myo-Inositol. myo-Inositol 4-phosphate + H2O <=> myo-Inositol + Orthophosphate (R01186, EC 3.1.3.25). Catalysed by myo-inositol-1(or 4)-monophosphatase: suhB_1, suhB_2.
  Glycerone <=> Glycerone phosphate. Phosphoenolpyruvate + Glycerone <=> Pyruvate + Glycerone phosphate (R01012, EC 2.7.1.121). Catalysed by phosphoenolpyruvate---glycerone phosphotransferase subunit DhaK: dhaK (RT761_00654); phosphoenolpyruvate---glycerone phosphotransferase subunit DhaL: dhaL (RT761_00653).
  Glycerone <=> Glycerol. Glycerol + NAD+ <=> Glycerone + NADH + H+ (R01034, EC 1.1.1.6). Catalysed by glycerol dehydrogenase: dthD_1 (RT761_00663), dthD_2 (RT761_00667).
  Putrescine <=> 4-Aminobutyraldehyde. Putrescine + 2-Oxoglutarate <=> 4-Aminobutyraldehyde + L-Glutamate (R01155, EC 2.6.1.82). Catalysed by putrescine aminotransferase: patA_2.
  5-Hydroxy-N-formylkynurenine <=> 5-Hydroxykynurenine. 5-Hydroxy-N-formylkynurenine + H2O <=> 5-Hydroxykynurenine + Formate (R04911, EC 3.5.1.9). Catalysed by arylformamidase: kynB_3.
  Creatinine <=> Creatine. Creatinine + H2O <=> Creatine (R01884, EC 3.5.2.10). Catalysed by creatinine amidohydrolase: crnA (RT761_00441).
  3'-Phosphoadenylyl sulfate <=> Adenylyl sulfate. 3'-Phosphoadenylyl sulfate + H2O <=> Adenylyl sulfate + Orthophosphate (R00508, EC 3.1.3.7). Catalysed by bifunctional oligoribonuclease and PAP phosphatase NrnA: nrnA (RT761_02491).
  D-Tagatose <=> D-Tagatose 6-phosphate. ATP + D-Tagatose <=> ADP + D-Tagatose 6-phosphate (R02927, EC 2.7.1.101). Catalysed by tagatose kinase: kdgK (RT761_02129).
  sn-Glycerol 3-phosphate <=> Glycerol. ATP + Glycerol <=> ADP + sn-Glycerol 3-phosphate (R00847, EC 2.7.1.30). Catalysed by glycerol kinase: glpK_2 (RT761_00608).
  sn-Glycerol 3-phosphate <=> Glycerone phosphate. sn-Glycerol 3-phosphate + FAD <=> Glycerone phosphate + FADH2 (R00848, EC 1.1.5.3). Catalysed by glycerol-3-phosphate dehydrogenase: hcnC (RT761_00678).
  sn-Glycerol 3-phosphate <=> 1-Acyl-sn-glycerol 3-phosphate. Acyl phosphate + sn-Glycerol 3-phosphate <=> 1-Acyl-sn-glycerol 3-phosphate + Orthophosphate (R12241, EC 2.3.1.275). Catalysed by acyl phosphate:glycerol-3-phosphate acyltransferase: plsY (RT761_01512).
  Acylglycerone phosphate <=> O-Alkylglycerone phosphate. Acylglycerone phosphate + Long-chain alcohol <=> O-Alkylglycerone phosphate + Long-chain acid anion (R04311, EC 2.5.1.26). Catalysed by alkyldihydroxyacetonephosphate synthase: RT761_00294, RT761_00683.
  N-Acetyl-D-glucosamine 6-phosphate <=> D-Glucosamine 6-phosphate. N-Acetyl-D-glucosamine 6-phosphate + H2O <=> D-Glucosamine 6-phosphate + Acetate (R02059, EC 3.5.1.25). Catalysed by N-acetylglucosamine-6-phosphate deacetylase: nagA (RT761_00996).
  Phosphatidylglycerophosphate <=> Phosphatidylglycerol. Phosphatidylglycerophosphate + H2O <=> Phosphatidylglycerol + Orthophosphate (R02029, EC 3.1.3.27). Catalysed by phosphatidylglycerophosphatase: RT761_02570.
  D-Glucose 6-phosphate <=> D-Glucose. ATP + D-Glucose <=> ADP + D-Glucose 6-phosphate (R00299, EC 2.7.1.2). Catalysed by glucokinase: glkA, nagC_9.
  D-Glucose 6-phosphate <=> D-Fructose 6-phosphate (R00771, EC 5.3.1.9). Catalysed by glucose-6-phosphate isomerase: pgi; glucose-6-phosphate isomerase, archaeal: pgiA_1.
  L-Fucose <=> L-Fuculose (R03163, EC 5.3.1.25, 5.3.1.3). Catalysed by L-fucose/D-arabinose isomerase: fucI_1 (RT761_00408), fucI_2 (RT761_00630), araA (RT761_02420).
  L-Fuculose <=> L-Fuculose 1-phosphate. ATP + L-Fuculose <=> ADP + L-Fuculose 1-phosphate (R03241, EC 2.7.1.51). Catalysed by L-fuculokinase: fucK (RT761_01576).
  L-Fuculose 1-phosphate <=> Glycerone phosphate. L-Fuculose 1-phosphate <=> Glycerone phosphate + (S)-Lactaldehyde (R02262, EC 4.1.2.17). Catalysed by L-fuculose-phosphate aldolase: fucA.
  4-Hydroxy-2-oxoglutarate <=> Glyoxylate. 4-Hydroxy-2-oxoglutarate <=> Pyruvate + Glyoxylate (R00470, EC 4.1.3.42). Catalysed by 2-dehydro-3-deoxyphosphogluconate aldolase / (4S)-4-hydroxy-2-oxoglutarate aldolase: kdgA.
  L-Asparagine <=> L-Aspartate. L-Asparagine + H2O <=> L-Aspartate + Ammonia (R00485, EC 3.5.1.1). Catalysed by L-asparaginase / beta-aspartyl-peptidase: iaaA (RT761_01494).
  L-Asparagine <=> L-Aspartate. ATP + L-Aspartate + L-Glutamine + H2O <=> AMP + Diphosphate + L-Asparagine + L-Glutamate (R00578, EC 6.3.5.4). Catalysed by asparagine synthase (glutamine-hydrolysing): asnB (RT761_00988).
  ITP <=> IMP. ITP + H2O <=> IMP + Diphosphate (R00720, EC 3.6.1.66). Catalysed by XTP/dITP diphosphohydrolase: rdgB; nucleoside triphosphate diphosphatase: mazG.
  D-Sorbitol <=> D-Fructose. D-Sorbitol + NAD+ <=> D-Fructose + NADH + H+ (R00875, EC 1.1.1.14). Catalysed by L-iditol 2-dehydrogenase: gutB_1, gatD_1, gutB_3, gatD_2, gutB_6.
  D-Ribose <=> D-Ribose 5-phosphate. ATP + D-Ribose <=> ADP + D-Ribose 5-phosphate (R01051, EC 2.7.1.15). Catalysed by ribokinase: rbsK_1 (RT761_01090), rbsK_3 (RT761_02579).
  ADP-ribose <=> D-Ribose 5-phosphate. ADP-ribose + H2O <=> AMP + D-Ribose 5-phosphate (R01054, EC 3.6.1.13, 3.6.1.-). Catalysed by ADP-ribose diphosphatase: nudF (RT761_02536).
  Butanal <=> Butanoyl-CoA. Butanal + CoA + NAD+ <=> Butanoyl-CoA + NADH + H+ (R01172, EC 1.2.1.10). Catalysed by acetaldehyde dehydrogenase: mhpF.
  D-Xylose <=> D-Xylulose (R01432, EC 5.3.1.5). Catalysed by xylose isomerase: xylA_2, xylA_6.
  Cob(I)alamin <=> Cobamide coenzyme. ATP + Cob(I)alamin <=> Triphosphate + Cobamide coenzyme (R01492, EC 2.5.1.17). Catalysed by cob(I)alamin adenosyltransferase: cobO.
  Deoxycytidine <=> dCMP. dCMP + H2O <=> Deoxycytidine + Orthophosphate (R01664, EC 3.1.3.5). Catalysed by 5'/3'-nucleotidase: surE; 5'-nucleotidase / UDP-sugar diphosphatase: RT761_01126.
  (R)-S-Lactoylglutathione <=> (R)-Lactate. (R)-S-Lactoylglutathione + H2O <=> Glutathione + (R)-Lactate (R01736, EC 3.1.2.6). Catalysed by hydroxyacylglutathione hydrolase: RT761_01963.
  D-Mannitol 1-phosphate <=> D-Fructose 6-phosphate. D-Mannitol 1-phosphate + NAD+ <=> D-Fructose 6-phosphate + NADH + H+ (R00758, EC 1.1.1.17). Catalysed by mannitol-1-phosphate 5-dehydrogenase: mtlD_1 (RT761_00579), mtlD_2 (RT761_01781), mtlD_3 (RT761_02044).
  Nicotinamide-beta-riboside <=> Nicotinamide. Nicotinamide-beta-riboside + Orthophosphate <=> Nicotinamide + alpha-D-Ribose 1-phosphate (R02294, EC 2.4.2.1). Catalysed by purine-nucleoside phosphorylase: punA.
  Nicotinamide-beta-riboside <=> Nicotinamide D-ribonucleotide. Nicotinamide D-ribonucleotide + H2O <=> Nicotinamide-beta-riboside + Orthophosphate (R02323, EC 3.1.3.5). Catalysed by 5'/3'-nucleotidase: surE; 5'-nucleotidase / UDP-sugar diphosphatase: RT761_01126.
  Nicotinamide D-ribonucleotide <=> NAD+. NAD+ + H2O <=> AMP + Nicotinamide D-ribonucleotide (R00103, EC 3.6.1.22, 3.6.1.9). Catalysed by NAD+ diphosphatase: nudC; nucleoside triphosphate diphosphatase: mazG.
  Nicotinamide D-ribonucleotide <=> NAD+. ATP + Nicotinamide D-ribonucleotide <=> Diphosphate + NAD+ (R00137, EC 2.7.7.18). Catalysed by nicotinate-nucleotide adenylyltransferase: nadD.
  L-Rhamnulose <=> L-Rhamnulose 1-phosphate. ATP + L-Rhamnulose <=> ADP + L-Rhamnulose 1-phosphate (R03014, EC 2.7.1.5). Catalysed by rhamnulokinase: rhaB.
  2-Dehydro-3-deoxy-L-rhamnonate <=> 2,4-Diketo-3-deoxy-L-fuconate. 2-Dehydro-3-deoxy-L-rhamnonate + NAD+ <=> 2,4-Diketo-3-deoxy-L-fuconate + NADH + H+ (R11339, EC 1.1.1.401). Catalysed by 2-dehydro-3-deoxy-L-rhamnonate dehydrogenase (NAD+): lRA5 (RT761_01057).
  Deoxyuridine <=> dUMP. dUMP + H2O <=> Deoxyuridine + Orthophosphate (R02102, EC 3.1.3.5). Catalysed by 5'/3'-nucleotidase: surE; 5'-nucleotidase / UDP-sugar diphosphatase: RT761_01126.
  Deoxyuridine <=> Uracil. Deoxyuridine + Orthophosphate <=> Uracil + 2-Deoxy-D-ribose 1-phosphate (R02484, EC 2.4.2.3, 2.4.2.1). Catalysed by uridine phosphorylase: udp; purine-nucleoside phosphorylase: punA.
  beta-D-Fructose 6-phosphate <=> alpha-D-Glucose 6-phosphate. alpha-D-Glucose 6-phosphate <=> beta-D-Fructose 6-phosphate (R02740, EC 5.3.1.9). Catalysed by glucose-6-phosphate isomerase: pgi; glucose-6-phosphate isomerase, archaeal: pgiA_1.
  2-Deoxy-D-ribose 1-phosphate <=> 2-Deoxy-D-ribose 5-phosphate (R02749, EC 5.4.2.7). Catalysed by phosphopentomutase: deoB.
  2-Deoxy-D-ribose 5-phosphate <=> D-Glyceraldehyde 3-phosphate. 2-Deoxy-D-ribose 5-phosphate <=> D-Glyceraldehyde 3-phosphate + Acetaldehyde (R01066, EC 4.1.2.4). Catalysed by deoxyribose-phosphate aldolase: deoC_1 (RT761_00616), deoC2 (RT761_01714), deoC_2 (RT761_02012).
  2-Deoxy-D-ribose 5-phosphate <=> Deoxyribose. 2-Deoxy-D-ribose 5-phosphate + ADP <=> Deoxyribose + ATP (R02750, EC 2.7.1.15, 2.7.1.229). Catalysed by ribokinase: rbsK_1, rbsK_3; deoxyribokinase: rbsK_2 (RT761_02389).
  3-Oxoacyl-[acyl-carrier protein] <=> (3R)-3-Hydroxyacyl-[acyl-carrier protein]. (3R)-3-Hydroxyacyl-[acyl-carrier protein] + NADP+ <=> 3-Oxoacyl-[acyl-carrier protein] + NADPH + H+ (R02767, EC 1.1.1.100). Catalysed by 3-oxoacyl-[acyl-carrier protein] reductase: fabG_1, cpnA, fabG_2, fabG_3.
  (3R)-3-Hydroxyacyl-[acyl-carrier protein] <=> trans-2,3-Dehydroacyl-[acyl-carrier protein]. (3R)-3-Hydroxyacyl-[acyl-carrier protein] <=> trans-2,3-Dehydroacyl-[acyl-carrier protein] + H2O (R10208, EC 4.2.1.59). Catalysed by 3-hydroxyacyl-[acyl-carrier-protein] dehydratase: fabZ.
  UDP-N-acetylmuramoyl-L-alanine <=> UDP-N-acetylmuramoyl-L-alanyl-D-glutamate. ATP + UDP-N-acetylmuramoyl-L-alanine + D-Glutamate <=> ADP + Orthophosphate + UDP-N-acetylmuramoyl-L-alanyl-D-glutamate (R02783, EC 6.3.2.9). Catalysed by UDP-N-acetylmuramoylalanine--D-glutamate ligase: murD (RT761_00119).
  UDP-N-acetylmuramoyl-L-alanyl-gamma-D-glutamyl-L-lysine <=> UDPMurNAc(oyl-L-Ala-D-gamma-Glu-L-Lys-D-Ala-D-Ala). ATP + UDP-N-acetylmuramoyl-L-alanyl-gamma-D-glutamyl-L-lysine + D-Alanyl-D-alanine <=> ADP + Orthophosphate + UDPMurNAc(oyl-L-Ala-D-gamma-Glu-L-Lys-D-Ala-D-Ala) (R04573, EC 6.3.2.10). Catalysed by UDP-N-acetylmuramoyl-tripeptide--D-alanyl-D-alanine ligase: murF.
  UDPMurNAc(oyl-L-Ala-D-gamma-Glu-L-Lys-D-Ala-D-Ala) <=> MurAc(oyl-L-Ala-D-gamma-Glu-L-Lys-D-Ala-D-Ala)-diphospho-undecaprenol. UDPMurNAc(oyl-L-Ala-D-gamma-Glu-L-Lys-D-Ala-D-Ala) + di-trans,poly-cis-Undecaprenyl phosphate <=> UMP + MurAc(oyl-L-Ala-D-gamma-Glu-L-Lys-D-Ala-D-Ala)-diphospho-undecaprenol (R05629, EC 2.7.8.13). Catalysed by phospho-N-acetylmuramoyl-pentapeptide-transferase: mraY.
  MurAc(oyl-L-Ala-D-gamma-Glu-L-Lys-D-Ala-D-Ala)-diphospho-undecaprenol <=> Undecaprenyl-diphospho-N-acetylmuramoyl-(N-acetylglucosamine)-L-alanyl-gamma-D-glutamyl-L-lysyl-D-alanyl-D-alanine. MurAc(oyl-L-Ala-D-gamma-Glu-L-Lys-D-Ala-D-Ala)-diphospho-undecaprenol + UDP-N-acetyl-alpha-D-glucosamine <=> Undecaprenyl-diphospho-N-acetylmuramoyl-(N-acetylglucosamine)-L-alanyl-gamma-D-glutamyl-L-lysyl-D-alanyl-D-alanine + UDP (R05662, EC 2.4.1.227). Catalysed by UDP-N-acetylglucosamine--N-acetylmuramyl-(pentapeptide) pyrophosphoryl-undecaprenol N-acetylglucosamine transferase: murG.
  XTP <=> Xanthosine 5'-phosphate. XTP + H2O <=> Xanthosine 5'-phosphate + Diphosphate (R02720, EC 3.6.1.66). Catalysed by XTP/dITP diphosphohydrolase: rdgB.
  Pantetheine <=> Pantetheine 4'-phosphate. ATP + Pantetheine <=> ADP + Pantetheine 4'-phosphate (R02971, EC 2.7.1.33). Catalysed by type III pantothenate kinase: coaX.
  3-Mercaptolactate <=> Mercaptopyruvate. 3-Mercaptolactate + NAD+ <=> Mercaptopyruvate + NADH + H+ (R03104, EC 1.1.1.27). Catalysed by L-lactate dehydrogenase: ldh.
  UDP-N-acetylmuramoyl-L-alanine <=> UDP-N-acetylmuramate. ATP + UDP-N-acetylmuramate + L-Alanine <=> ADP + Orthophosphate + UDP-N-acetylmuramoyl-L-alanine (R03193, EC 6.3.2.8). Catalysed by UDP-N-acetylmuramate--alanine ligase: murC (RT761_00116).
  2',3'-Cyclic AMP <=> 3'-AMP. 2',3'-Cyclic AMP + H2O <=> 3'-AMP (R03537, EC 3.1.4.16). Catalysed by 2',3'-cyclic-nucleotide 2'-phosphodiesterase: RT761_02504.
  3'-AMP <=> Adenosine. 3'-AMP + H2O <=> Adenosine + Orthophosphate (R01562, EC 3.1.3.6). Catalysed by 5'/3'-nucleotidase: surE.
  2',3'-Cyclic UMP <=> 3'-UMP. 2',3'-Cyclic UMP + H2O <=> 3'-UMP (R03538, EC 3.1.4.16). Catalysed by 2',3'-cyclic-nucleotide 2'-phosphodiesterase: RT761_02504.
  3'-UMP <=> Uridine. 3'-UMP + H2O <=> Uridine + Orthophosphate (R01877, EC 3.1.3.6). Catalysed by 5'/3'-nucleotidase: surE.
  Carbamate <=> Carbamoyl phosphate. ATP + Carbamate <=> ADP + Carbamoyl phosphate (R01395, EC 6.3.5.5). Catalysed by carbamoyl-phosphate synthase large subunit: carB; carbamoyl-phosphate synthase small subunit: carA.
  D-Allose 6-phosphate <=> D-Allulose 6-phosphate (R09030, EC 5.3.1.6). Catalysed by ribose 5-phosphate isomerase B: ywlF_1, ywlF_2, ywlF_3.
  Glutaminyl-tRNA <=> L-Glutamine. ATP + L-Glutamine + tRNA(Gln) <=> AMP + Diphosphate + Glutaminyl-tRNA (R03652, EC 6.1.1.18). Catalysed by glutaminyl-tRNA synthetase: glnS (RT761_01170).
  Glutaminyl-tRNA <=> L-Glutamyl-tRNA(Gln). Glutaminyl-tRNA + L-Glutamate + Orthophosphate + ADP <=> L-Glutamyl-tRNA(Gln) + L-Glutamine + ATP + H2O (R03905, EC 6.3.5.7). Catalysed by aspartyl-tRNA(Asn)/glutamyl-tRNA(Gln) amidotransferase subunit A: gatA (RT761_02454); aspartyl-tRNA(Asn)/glutamyl-tRNA(Gln) amidotransferase subunit B: gatB (RT761_02455); aspartyl-tRNA(Asn)/glutamyl-tRNA(Gln) amidotransferase subunit C: gatC (RT761_02453).
  2',3'-Cyclic CMP <=> 3'-CMP. 2',3'-Cyclic CMP + H2O <=> 3'-CMP (R03929, EC 3.1.4.16). Catalysed by 2',3'-cyclic-nucleotide 2'-phosphodiesterase: RT761_02504.
  3'-CMP <=> Cytidine. 3'-CMP + H2O <=> Cytidine + Orthophosphate (R02370, EC 3.1.3.6). Catalysed by 5'/3'-nucleotidase: surE.
  L-Selenomethionine <=> Selenomethionyl-tRNA(Met). ATP + L-Selenomethionine + tRNA(Met) <=> AMP + Diphosphate + Selenomethionyl-tRNA(Met) (R04773, EC 6.1.1.10). Catalysed by methionyl-tRNA synthetase: metG_2 (RT761_00475).
  2',3'-Cyclic GMP <=> Guanosine 3'-phosphate. 2',3'-Cyclic GMP + H2O <=> Guanosine 3'-phosphate (R05135, EC 3.1.4.16). Catalysed by 2',3'-cyclic-nucleotide 2'-phosphodiesterase: RT761_02504.
  Guanosine 3'-phosphate <=> Guanosine. Guanosine 3'-phosphate + H2O <=> Guanosine + Orthophosphate (R02148, EC 3.1.3.6). Catalysed by 5'/3'-nucleotidase: surE.
  Cobalt-precorrin 3 <=> Cobalt-precorrin 4. Cobalt-precorrin 3 + S-Adenosyl-L-methionine <=> Cobalt-precorrin 4 + S-Adenosyl-L-homocysteine (R05809, EC 2.1.1.131). Catalysed by cobalt-precorrin 5A hydrolase / cobalt-factor III methyltransferase / precorrin-3B C17-methyltransferase: cbiH.
  Sorbitol 6-phosphate <=> D-Fructose 6-phosphate. Sorbitol 6-phosphate + NAD+ <=> D-Fructose 6-phosphate + NADH + H+ (R07133, EC 1.1.1.140). Catalysed by sorbitol-6-phosphate 2-dehydrogenase: srlD (RT761_00571).
  L-Allothreonine <=> Glycine. L-Allothreonine <=> Glycine + Acetaldehyde (R06171, EC 4.1.2.48). Catalysed by threonine aldolase: ltaE, ltaA.
  (R)-Lipoate <=> Lipoyl-AMP. ATP + (R)-Lipoate <=> Diphosphate + Lipoyl-AMP (R07770, EC 6.3.1.20). Catalysed by lipoate---protein ligase: lplJ_1, lplJ_2.
  1D-chiro-Inositol <=> 1-Keto-D-chiro-inositol. 1D-chiro-Inositol + NAD+ <=> 1-Keto-D-chiro-inositol + NADH + H+ (R09951, EC 1.1.1.369). Catalysed by myo-inositol 2-dehydrogenase / D-chiro-inositol 1-dehydrogenase: iolX_1.
  Linamarin <=> Acetone cyanohydrin. Linamarin + H2O <=> Acetone cyanohydrin + beta-D-Glucose (R10040, EC 3.2.1.21). Catalysed by beta-glucosidase: bglA.
  (S)-2-Aminobutanoate <=> 2-Oxobutanoate. (S)-2-Aminobutanoate + 2-Oxoglutarate <=> 2-Oxobutanoate + L-Glutamate (R10991, EC 2.6.1.42). Catalysed by branched-chain amino acid aminotransferase: ilvE.
  (R)-Lipoate <=> Enzyme N6-(lipoyl)lysine. ATP + (R)-Lipoate + [Lipoyl-carrier protein]-L-lysine <=> Protein N6-(lipoyl)lysine + AMP + Diphosphate (R11143, EC 6.3.1.20). Catalysed by lipoate---protein ligase: lplJ_1, lplJ_2.
  Acyl-[acyl-carrier protein] <=> Acyl phosphate. Acyl-[acyl-carrier protein] + Orthophosphate <=> Acyl phosphate + Acyl-carrier protein (R12240, EC 2.3.1.274). Catalysed by phosphate acyltransferase: plsX (RT761_00086).
  (R)-Lipoate <=> Lipoylprotein. ATP + (R)-Lipoate + Glycine cleavage system H <=> Lipoylprotein + AMP + Diphosphate (R12433, EC 6.3.1.20). Catalysed by lipoate---protein ligase: lplJ_1, lplJ_2.
  Dihydrolipoate <=> Dihydrolipoyl-AMP. ATP + Dihydrolipoate <=> Dihydrolipoyl-AMP + Diphosphate (R12434). Catalysed by lipoate---protein ligase: lplJ_1, lplJ_2.
  Daidzin <=> Daidzein. Daidzin + H2O <=> Daidzein + beta-D-Glucose (R13051, EC 3.2.1.21). Catalysed by beta-glucosidase: bglA.
  Acyl-[acyl-carrier protein] + Malonyl-[acyl-carrier protein] <=> 3-Oxoacyl-[acyl-carrier protein] + CO2 + Acyl-carrier protein (R02768, EC 2.3.1.179). Catalysed by 3-oxoacyl-[acyl-carrier-protein] synthase II: fabF.

Other genes on the map
  atpB (RT761_02085): ATP synthase subunit a [K02108]
  atpF (RT761_02083): ATP synthase subunit b, sodium ion specific [K02109]
  atpE_1 (RT761_02084): ATP synthase subunit c, sodium ion specific [K02110]
  atpA (RT761_02081): ATP synthase subunit alpha [K02111; EC 7.1.2.2, 7.2.2.1]
  atpD_1 (RT761_02079): ATP synthase subunit beta [K02112; EC 7.1.2.2, 7.2.2.1]
  atpC (RT761_02078): ATP synthase epsilon chain [K02114]
  atpG (RT761_02080): ATP synthase gamma chain [K02115]
  ntpA (RT761_02191): V-type sodium ATPase catalytic subunit A [K02117; EC 7.1.2.2, 7.2.2.1]
  ntpB (RT761_02192): V-type sodium ATPase subunit B [K02118]
  ntpC (RT761_02189): V-type sodium ATPase subunit C [K02119]
  ntpD (RT761_02193): V-type sodium ATPase subunit D [K02120]
  atpE_2 (RT761_02188): V-type proton ATPase subunit E [K02121]
  ntpG (RT761_02190): V-type sodium ATPase subunit G [K02122]
  RT761_02186: hypothetical protein [K02123]
  ntpK (RT761_02187): V-type sodium ATPase subunit K [K02124]
  nagB_1 (RT761_01331): Glucosamine-6-phosphate deaminase [K02564; EC 3.5.99.6]
  nagB_2 (RT761_02115): Glucosamine-6-phosphate deaminase 1 [K02564; EC 3.5.99.6]
  spoVD (RT761_00123): Stage V sporulation protein D [K03587; EC 3.4.16.4]
  pbpG (RT761_02483): Penicillin-binding protein 2D [K05366; EC 2.4.99.28, 3.4.16.4]
  mrdA (RT761_02732): Peptidoglycan D,D-transpeptidase MrdA [K05515; EC 3.4.16.4]

Modules complete in this genome
  Lysine biosynthesis, DAP aminotransferase pathway, aspartate => lysine (M00527)
  Valine/isoleucine biosynthesis, pyruvate => valine / 2-oxobutanoate => isoleucine (M00019)
  Cysteine biosynthesis, serine => cysteine (M00021)
  Histidine biosynthesis, PRPP => histidine (M00026)
  Ornithine biosynthesis, glutamate => ornithine (M00028)
  beta-Oxidation, acyl-CoA synthesis (M00086)
  C1-unit interconversion, prokaryotes (M00140)
  Formaldehyde assimilation, ribulose monophosphate pathway (M00345)
  Glycolysis, core module involving three-carbon compounds (M00002)
  PRPP biosynthesis, ribose-5P => PRPP (M00005)
  Glycolysis (Embden-Meyerhof pathway), glucose => pyruvate (M00001)
  NAD biosynthesis, aspartate => quinolinate => NAD (M00115)
  Pentose phosphate pathway, non-oxidative phase, fructose-6P => ribose-5P (M00007)
  Proline biosynthesis, glutamate => proline (M00015)
  Threonine biosynthesis, aspartate => homoserine => threonine (M00018)
  Coenzyme A biosynthesis, pantothenate => CoA (M00120)
  UDP-Glc biosynthesis, Glc => UDP-Glc (M00549)
  Glycine cleavage system (M00621)
  Phosphate acetyltransferase-acetate kinase pathway, acetyl-CoA => acetate (M00579)
  Leucine biosynthesis, 2-oxoisovalerate => 2-oxoisocaproate (M00432)
  Fatty acid biosynthesis, elongation (M00083)
  Pyruvate oxidation, pyruvate => acetyl-CoA (M00307)
  Arginine biosynthesis, ornithine => arginine (M00844)
  Glycogen biosynthesis, glucose-1P => glycogen/starch (M00854)
  Thiamine salvage pathway, HMP/HET => TMP (M00899)

Related pathways
  Glycolysis / Gluconeogenesis; Citrate cycle (TCA cycle); Pentose phosphate pathway; Pentose and glucuronate interconversions; Fructose and mannose metabolism; Galactose metabolism; Ascorbate and aldarate metabolism; Fatty acid biosynthesis; Oxidative phosphorylation; Arginine biosynthesis; Purine metabolism; Pyrimidine metabolism; Alanine, aspartate and glutamate metabolism; Glycine, serine and threonine metabolism; Monobactam biosynthesis; Cysteine and methionine metabolism; Valine, leucine and isoleucine degradation; Valine, leucine and isoleucine biosynthesis; Lysine biosynthesis; Lysine degradation; Arginine and proline metabolism; Carbapenem biosynthesis; Histidine metabolism; Tyrosine metabolism; Phenylalanine metabolism; Benzoate degradation; Tryptophan metabolism; Phenylalanine, tyrosine and tryptophan biosynthesis; Novobiocin biosynthesis; Taurine and hypotaurine metabolism; Cyanoamino acid metabolism; D-Amino acid metabolism; Glutathione metabolism; Starch and sucrose metabolism; Other glycan degradation; Other types of O-glycan biosynthesis; Mannose type O-glycan biosynthesis; Amino sugar and nucleotide sugar metabolism; Streptomycin biosynthesis; Lipopolysaccharide biosynthesis; O-Antigen nucleotide sugar biosynthesis; O-Antigen repeat unit biosynthesis; Exopolysaccharide biosynthesis; Peptidoglycan biosynthesis; Teichoic acid biosynthesis; Glycerolipid metabolism; Inositol phosphate metabolism; Glycerophospholipid metabolism; Pyruvate metabolism; Dioxin degradation; Xylene degradation; Aminobenzoate degradation; Glyoxylate and dicarboxylate metabolism; Propanoate metabolism; Styrene degradation; Butanoate metabolism; C5-Branched dibasic acid metabolism; One carbon pool by folate; Methane metabolism; Thiamine metabolism; Riboflavin metabolism; Nicotinate and nicotinamide metabolism; Pantothenate and CoA biosynthesis; Biotin metabolism; Lipoic acid metabolism; Folate biosynthesis; Porphyrin metabolism; Terpenoid backbone biosynthesis; Nitrogen metabolism; Sulfur metabolism; Degradation of flavonoids; Biosynthesis of various antibiotics; Biosynthesis of various plant secondary metabolites
